Path2Models BMID000000141703: D-Alanine metabolism
Organism: Rickettsia prowazekii str. Katsinyian
2 reactions and 2 genes.
The model assigns no subsystems; reactions are grouped by the KEGG pathway of their KEGG reaction, so a group may be only a fragment of its pathway. Arrows are two-way because the pipeline did not curate directions.

reaction | equation | compartment | EC | gene rule | PMID
D-alanine:D-alanine ligase (ADP-forming) | H(+) + D-alanyl-D-alanine + ADP + phosphate <=> 2 D-alanine zwitterion + ATP | intracellular | 6.3.2.4 | M9Y_01220 | -
alanine racemase | D-alanine zwitterion <=> L-alanine zwitterion | intracellular | 5.1.1.1 | M9Y_00450 | -